Luo2022 - iLJ1162-genome-scale metabolic network Shewanella oneidensis MR-1 (matthew169169/aivc): Selenocompound metabolism
Organism: Shewanella oneidensis MR-1
3 reactions and 2 genes.
The model file names no subsystems; reactions are grouped by the subsystem or pathway that their identifiers have in BiGG, VMH, KEGG or MetaCyc, so a group may be only a fragment of its pathway.

1. ATP:selenide, water phosphotransferase, EC 2.7.9.3
   H2O + ATP + Selenide -> Phosphate + AMP + H+ + Selenophosphate  (cytosol)
   Genes: G_SO_0196 [SO_0196]

2. Hydrogen selenide:NADP+ oxidoreductase, EC 1.8.1.-, 1.8.1.9
   3 H2O + 3 NADP + Selenide -> 3 NADPH + 4 H+ + Selenite  (cytosol)
   Genes: G_SO_0956 [SO_0956]

3. (reversible), EC 1.8.1.-, 1.8.1.9
   3 NADPH + 4 H+ + Selenite -> 3 H2O + 3 NADP + Selenide  (cytosol)
   Genes: G_SO_0956 [SO_0956]